A KEGG organism pathway
Organism: Streptococcus suis YB51 (serotype 3) (Prokaryotes > Bacteria > Bacilli > Streptococcus)
Projected from a reference pathway through KEGG orthologs, so not all of it need apply to this organism.

Reaction sequence 1
1) L-Aspartate => 4-Phospho-L-aspartate. ATP + L-Aspartate <=> ADP + 4-Phospho-L-aspartate (R00480, EC 2.7.2.4). Catalysed by aspartate kinase: YB51_8135.
2) 4-Phospho-L-aspartate => L-Aspartate 4-semialdehyde. L-Aspartate 4-semialdehyde + Orthophosphate + NADP+ <=> 4-Phospho-L-aspartate + NADPH + H+ (R02291, EC 1.2.1.11). Catalysed by aspartate-semialdehyde dehydrogenase: YB51_4325.
3) L-Aspartate 4-semialdehyde <=> L-Homoserine. L-Homoserine + NAD+ <=> L-Aspartate 4-semialdehyde + NADH + H+ (R01773, EC 1.1.1.3). Catalysed by homoserine dehydrogenase: YB51_4630. Alternatively: L-Homoserine + NADP+ <=> L-Aspartate 4-semialdehyde + NADPH + H+ (R01775, EC 1.1.1.3). Catalysed by homoserine dehydrogenase: YB51_4630.
4) L-Homoserine => O-Phospho-L-homoserine. ATP + L-Homoserine <=> ADP + O-Phospho-L-homoserine (R01771, EC 2.7.1.39). Catalysed by homoserine kinase: YB51_4635.
5) O-Phospho-L-homoserine => L-Threonine. O-Phospho-L-homoserine + H2O <=> L-Threonine + Orthophosphate (R01466, EC 4.2.3.1). Catalysed by threonine synthase: YB51_1400.

Reaction sequence 2
1) 3-Phospho-D-glycerate <=> 3-Phosphonooxypyruvate. 3-Phospho-D-glycerate + NAD+ <=> 3-Phosphonooxypyruvate + NADH + H+ (R01513, EC 1.1.1.95). Catalysed by D-3-phosphoglycerate dehydrogenase / 2-oxoglutarate reductase: YB51_4100.
2) 3-Phosphonooxypyruvate <=> O-Phospho-L-serine. O-Phospho-L-serine + 2-Oxoglutarate <=> 3-Phosphonooxypyruvate + L-Glutamate (R04173, EC 2.6.1.52). Catalysed by phosphoserine aminotransferase: YB51_4090.
3) O-Phospho-L-serine => L-Serine. O-Phospho-L-serine + H2O <=> L-Serine + Orthophosphate (R00582, EC 3.1.3.3). Catalysed by phosphoserine phosphatase: YB51_6735.

Further reactions
- Glycine <=> L-Serine. 5,10-Methylenetetrahydrofolate + Glycine + H2O <=> Tetrahydrofolate + L-Serine (R00945, EC 2.1.2.1). Catalysed by glycine hydroxymethyltransferase: YB51_4865.
- L-Serine => Pyruvate. L-Serine <=> Pyruvate + Ammonia (R00220, EC 4.3.1.17, 4.3.1.19). Catalysed by L-serine dehydratase: YB51_9870, YB51_9875; threonine dehydratase: YB51_8555.
- Dihydrolipoylprotein => Lipoylprotein. Dihydrolipoylprotein + NAD+ <=> Lipoylprotein + NADH + H+ (R03815, EC 1.8.1.4). Catalysed by dihydrolipoyl dehydrogenase: YB51_8330.
- L-Threonine <=> Glycine. L-Threonine <=> Glycine + Acetaldehyde (R00751, EC 4.1.2.48). Catalysed by threonine aldolase: YB51_4500.
- Glycine <=> L-Allothreonine. L-Allothreonine <=> Glycine + Acetaldehyde (R06171, EC 4.1.2.48). Catalysed by threonine aldolase: YB51_4500.
- L-Allothreonine => L-2-Amino-3-oxobutanoic acid. L-Allothreonine + NADP+ <=> L-2-Amino-3-oxobutanoic acid + NADPH + H+ (R10851, EC 1.1.1.381). Catalysed by 3-hydroxy acid dehydrogenase / malonic semialdehyde reductase: YB51_4880.
- L-Threonine => 2-Oxobutanoate. L-Threonine <=> 2-Oxobutanoate + Ammonia (R00996, EC 4.3.1.19). Catalysed by threonine dehydratase: YB51_8555.
- D-Glycerate => 2-Phospho-D-glycerate. D-Glycerate + ATP <=> 2-Phospho-D-glycerate + ADP (R08572, EC 2.7.1.165). Catalysed by glycerate 2-kinase: YB51_6725.
- 2-Phospho-D-glycerate <=> 3-Phospho-D-glycerate (R01518, EC 5.4.2.11). Catalysed by 2,3-bisphosphoglycerate-dependent phosphoglycerate mutase: YB51_7320.

Compounds on the reference map, across all species
CO2; Ammonia; Pyruvate; Glycine; Glyoxylate; L-Aspartate; L-Serine; L-Tryptophan; L-Cysteine; Tetrahydrofolate; 2-Oxobutanoate; Choline; 5,10-Methylenetetrahydrofolate; Hydroxypyruvate; L-Threonine; 3-Phospho-D-glycerate; Sarcosine; D-Glycerate; L-Homoserine; Creatine; 5-Aminolevulinate; L-Aspartate 4-semialdehyde; Methylglyoxal; Betaine aldehyde; Guanidinoacetate; 2-Phospho-D-glycerate; Betaine; D-Serine; 1,3-Diaminopropane; O-Phospho-L-serine; N,N-Dimethylglycine; O-Phospho-L-homoserine; [Protein]-S8-aminomethyldihydrolipoyllysine; Aminoacetone; Lipoylprotein; L-Cystathionine; Phosphatidylserine; Dihydrolipoylprotein; 4-Phospho-L-aspartate; (R)-1-Aminopropan-2-ol; 3-Phosphonooxypyruvate; L-2,4-Diaminobutanoate; L-2-Amino-3-oxobutanoic acid; L-Allothreonine; Ectoine; N(gamma)-Acetyldiaminobutyrate; 5-Hydroxyectoine; N(alpha)-Acetyl-L-2,4-diaminobutyrate

Name of this pathway: Glycine, serine and threonine metabolism - Streptococcus suis YB51 (serotype 3)
KEGG pathway ssuy00260
Class: Metabolism > Amino acid metabolism

Serine is derived from 3-phospho-D-glycerate, an intermediate of glycolysis, and glycine is derived from serine. Threonine is an essential amino acid, which animals cannot synthesize. In bacteria and plants, threonine is derived from aspartate.

Modules complete in this genome
- Serine biosynthesis, glycerate-3P => serine (M00020)
- Threonine biosynthesis, aspartate => homoserine => threonine (M00018)

Related pathways
- Glycolysis / Gluconeogenesis; Citrate cycle (TCA cycle); Purine metabolism; Alanine, aspartate and glutamate metabolism; Cysteine and methionine metabolism; Valine, leucine and isoleucine biosynthesis; Lysine biosynthesis; Arginine and proline metabolism; Cyanoamino acid metabolism; D-Amino acid metabolism; Glycerophospholipid metabolism; Sphingolipid metabolism; Pyruvate metabolism; Glyoxylate and dicarboxylate metabolism; Propanoate metabolism; Methane metabolism; Sulfur metabolism
